Cardiolipin Biosynthesis CL(i-12:0/13:0/i-22:0/a-25:0) (SMP0306430)

Organism: Mus musculus
Category: Metabolite Pathway / Metabolic

Description
Cardiolipin (CL) is an important component of the inner mitochondrial membrane where it constitutes about 20% of the total lipid composition. It is essential for the optimal function of numerous enzymes that are involved in mitochondrial energy metabolism (Wikipedia). Cardiolipin biosynthesis occurs mainly in the mitochondria, but there also exists an alternative synthesis route for CDP-diacylglycerol that takes place in the endoplasmic reticulum. This second route may supplement this pathway. All membrane-localized enzymes are coloured dark green in the image. First, dihydroxyacetone phosphate (or glycerone phosphate) from glycolysis is used by the cytosolic enzyme glycerol-3-phosphate dehydrogenase [NAD(+)] to synthesize sn-glycerol 3-phosphate. Second, the mitochondrial outer membrane enzyme glycerol-3-phosphate acyltransferase esterifies an acyl-group to the sn-1 position of sn-glycerol 3-phosphate to form 1-acyl-sn-glycerol 3-phosphate (lysophosphatidic acid or LPA). Third, the enzyme 1-acyl-sn-glycerol-3-phosphate acyltransferase converts LPA into phosphatidic acid (PA or 1,2-diacyl-sn-glycerol 3-phosphate) by esterifying an acyl-group to the sn-2 position of the glycerol backbone. PA is then transferred to the inner mitochondrial membrane to continue cardiolipin synthesis. Fourth, magnesium-dependent phosphatidate cytidylyltransferase catalyzes the conversion of PA into CDP-diacylglycerol. Fifth, CDP-diacylglycerol--glycerol-3-phosphate 3-phosphatidyltransferase synthesizes phosphatidylglycerophosphate (PGP). Sixth, phosphatidylglycerophosphatase and protein-tyrosine phosphatase dephosphorylates PGP to form phosphatidylglycerol (PG). Last, cardiolipin synthase catalyzes the synthesis of cardiolipin by transferring a phosphatidyl group from a second CDP-diacylglycerol to PG. It requires a divalent metal cation cofactor.

Reactions among these elements
1. Dihydroxyacetone phosphate + NADH => Glycerol 3-phosphate + NAD; catalyst: Glycerol-3-phosphate dehydrogenase [NAD(+)], cytoplasmic (Gpd1)
2. Isododecanoyl-CoA + Glycerol 3-phosphate => Coenzyme A + LysoPA(i-12:0/0:0); catalyst: Glycerol-3-phosphate acyltransferase

Proteins
Glycerol-3-phosphate dehydrogenase [NAD(+)], cytoplasmic (Gpd1, P13707); Glycerol-3-phosphate dehydrogenase [NAD(+)], cytoplasmic (Gpd1, Q5DTS5); 1-Acyl-sn-glycerol-3-phosphate acyltransferase epsilon (Agpat5, Q9D1E8); 1-acyl-sn-glycerol-3-phosphate acyltransferase epsilon (Agpat5, Q8CGN6); Phosphatidate cytidylyltransferase 2 (Cds2, Q99L43); Phosphatidate cytidylyltransferase 2 (Cds2, Q6NSU1); CDP-diacylglycerol--glycerol-3-phosphate 3-phosphatidyltransferase, mitochondrial (Pgs1, Q8BHF7); CDP-diacylglycerol--glycerol-3-phosphate 3-phosphatidyltransferase, mitochondrial (Pgs1, Q8R4R7); Phosphatidylglycerophosphatase and protein-tyrosine phosphatase 1 (Ptpmt1, Q66GT5); Phosphatidylglycerophosphatase and protein-tyrosine phosphatase 1 (Ptpmt1, Q9D622); Glycerol-3-phosphate acyltransferase; Cardiolipin synthase

Genes in the diagram
Gpam, Crls1

Metabolites
CDP-DG(i-22:0/a-25:0); Coenzyme A; Cytidine monophosphate; Cytidine triphosphate; Dihydroxyacetone phosphate; Glycerol 3-phosphate; Hydrogen Ion; Isododecanoyl-CoA; LysoPA(i-12:0/0:0); NAD; NADH; PG(16:0/16:0); Phosphate; Pyrophosphate; Tridecanoyl-CoA; Water

References
PMID 3027100, PMID 3755721, PMID 3015943, PMID 1721057, PMID 16682971, PMID 16141072